AGORA2 Salmonella enterica subsp enterica serovar Enteritidis str 78 1757: Sulfur metabolism
Organism: Salmonella enterica subsp enterica serovar Enteritidis str 78 1757
6 reactions and 8 genes.

reaction | equation | compartment | EC | gene rule | PMID
APSRmq: Adenosine phosphosulfate reductase (Menaquinol) | Menaquinol 8 + Phosphoadenosine phosphosulfate -> 2 H+ + Menaquinone 8 + adenosine 3,5-bismonophosphate(4-) + Sulfite | cytosol | 1.8.4.8 | 926036.3.1127_12.peg | -
SULRi: sulfite reductase (NADPH2) | 5 H+ + 3 NADPH + Sulfite -> 3 H2O + Hydrogen sulfide + 3 NADP+ | cytosol | 1.8.1.2 | 926036.3.1128_14.peg or 926036.3.1129_15.peg | -
THSFST: Thiosulfate Sulfurtransferase | hydrogen cyanide + thiosulfate(2-) <-> H+ + Sulfite + thiocyanate | cytosol | 2.8.1.1 | SEEE1757_RS41855 | -
SADT2: Sulfate adenyltransferase | ATP + GTP + H2O + sulfate -> 5-adenylyl sulfate(2-) + GDP + phosphate + Diphosphate | cytosol | 2.7.7.4 | SEEE1757_RS29070 and SEEE1757_RS29075 | -
PAAMOR: AMP,sulfite:thioredoxin-disulfide oxidoreductase(adenosine-5-phosphosulfate-forming) | H2O + Phosphoadenosine phosphosulfate + Reduced thioredoxin -> AMP + 2 H+ + phosphate + Sulfite + Oxidized thioredoxin | cytosol | 1.8.4.10 | unknown gene and SEEE1757_RS29130 | -
TRDRr: Thioredoxin reductase (EC 1.8.1.9) | H+ + NADPH + Oxidized thioredoxin <-> NADP+ + Reduced thioredoxin | cytosol | 1.8.1.9 | SEEE1757_RS32675 | -